YL27 (AGStecher/OMM12-Resource): sucrose degradation V (sucrose alpha-glucosidase)
Organism: an organism or community that the file does not name
11 reactions and 5 genes.

1. sucrose glucohydrolase, EC 3.2.1.26, 3.2.1.48
   H2O + Sucrose => D-Glucose + D-Fructose  (cytosol)
   Genes: QQR08079_1 or QQR09054_1 or QQR09059_1

2. ATP:D-fructose 1-phosphotransferase, EC 2.7.1.3
   ATP + D-Fructose => H+ + ADP + D-fructose-1-phosphate  (cytosol)

3. D-Fructose 1-phosphate D-glyceraldehyde-3-phosphate-lyase, EC 4.1.2.13, 4.1.2.7
   D-fructose-1-phosphate <=> Glycerone-phosphate + D-Glyceraldehyde  (cytosol)
   Genes: QQR08656_1

4. D-glyceraldehyde-3-phosphate aldose-ketose-isomerase, EC 5.3.1.1
   Glyceraldehyde3-phosphate <=> Glycerone-phosphate  (cytosol)
   Genes: QQR09530_1

5. D-fructose-1,6-bisphosphate D-glyceraldehyde-3-phosphate-lyase (glycerone-phosphate-forming), EC 4.1.2.13, 4.1.2.7
   D-fructose-1,6-bisphosphate <=> Glycerone-phosphate + Glyceraldehyde3-phosphate  (cytosol)
   Genes: QQR08656_1

6. Sedoheptulose 1,7-bisphosphate D-glyceraldehyde-3-phosphate-lyase, EC 4.1.2.13, 4.1.2.7
   Sedoheptulose 1,7-bisphosphate <=> Glycerone-phosphate + D-Erythrose4-phosphate  (cytosol)
   Genes: QQR08656_1

7. beta-D-fructose-1,6-bisphosphate D-glyceraldehyde-3-phosphate-lyase (glycerone-phosphate-forming), EC 4.1.2.13, 4.1.2.7
   1,6-di-O-phosphonato-beta-D-fructofuranose <=> Glycerone-phosphate + Glyceraldehyde3-phosphate  (cytosol)
   Genes: QQR08656_1

8. ATP:D-glyceraldehyde 3-phosphotransferase, EC 2.7.1.28
   ATP + D-Glyceraldehyde => H+ + ADP + Glyceraldehyde3-phosphate  (cytosol)

9. ATP:sedoheptulose 1-phosphotransferase, EC 2.7.1.3
   ATP + Volemulose => ADP + Sedoheptulose 1-phosphate  (cytosol)

10. sucrose alpha-glucohydrolase, EC 3.2.1.26, 3.2.1.48
   H2O + Sucrose => ALPHA-D-GLUCOSE + FRUCTOSE  (cytosol)
   Genes: QQR09054_1 or QQR09059_1

11. ATP:sedoheptulose 1-phosphotransferase, EC 2.7.1.3
   ATP + beta-D-Sedoheptulose => ADP + Sedoheptulose 1-phosphate  (cytosol)

Genes: QQR08079_1, QQR09054_1, QQR09059_1, QQR09530_1, QQR08656_1